Alternate carbon metabolism in Saccharomyces cerevisiae S288C
Subsystem of The Consensus Genome-Scale Metabolic Model of Yeast (hongzhonglu/AlphaGEM), a genome-scale metabolic model of Saccharomyces cerevisiae S288C. It holds 17 reactions and 12 genes.

1. D-arabinose 1-dehydrogenase (NAD), EC 1.1.1.116
   D-arabinose + NAD → D-arabinono-1,4-lactone + H+ + NADH  (cytoplasm)
   Genes: ARA2
   Evidence: PMID 17097644
   KEGG R01574; MetaNetX MNXR95907

2. D-arabinono-1,4-lactone oxidase, EC 1.1.3.37
   D-arabinono-1,4-lactone + oxygen → dehydro-D-arabinono-1,4-lactone + H+ + hydrogen peroxide  (cytoplasm)
   Genes: ALO1
   Evidence: PMID 10508108
   KEGG R02715; MetaNetX MNXR107687
   Note: model.S(601,283) curated (PR #222) | rxnDirection curated (PR #227)

3. S-formylglutathione hydralase, EC 3.1.2.12
   H2O + S-formylglutathione → formate + glutathione + H+  (cytoplasm)
   Genes: YJL068C
   KEGG R00527; MetaNetX MNXR104357
   Note: rxnDirection curated (PR #227)

4. 2-Deoxy-D-glucose 6-phosphate phosphohydrolase, EC 3.1.3.68
   H2O + 2-deoxy-D-glucose 6-phosphate ⇌ phosphate + 2-deoxy-D-glucose  (cytoplasm)
   Genes: DOG2 or DOG1
   KEGG R02587; MetaNetX MNXR94794
   Note: added after new annotation (PR #142)

5. urea hydro-lyase (cyanamide-forming), EC 4.2.1.69
   urea ⇌ H2O + Cyanamide  (cytoplasm)
   Genes: DDI3 or DDI2
   KEGG R00778; MetaNetX MNXR106683
   Note: added after new annotation (PR #142)

6. 4-nitrophenyl phosphate phosphohydrolase, EC 3.1.3.41
   H2O + 4-nitrophenyl phosphate ⇌ H+ + phosphate + 4-nitrophenol  (cytoplasm)
   Genes: PHO13
   KEGG R03024; MetaNetX MNXR107896
   Note: added after new annotation (PR #142)

7. Probable amidase (EC 3.5.1.4)
   ammonium + Acrylic acid ⇌ H2O + Acrylamide  (cytoplasm)
   Genes: AMD2
   KEGG R05551; MetaNetX MNXR95816
   Note: added after new annotation (PR #142)

8. Fatty aldehyde dehydrogenase HFD1 (EC 1.2.1.3)
   H2O + NAD + trans-3-Chloroallyl aldehyde ⇌ 2 H+ + NADH + trans-3-Chloroacrylic acid  (cytoplasm)
   Genes: HFD1
   KEGG R05237; MetaNetX MNXR109413
   Note: added after new annotation (PR #142) | model.S(942,3664) curated (PR #222) | model.S(947,3664) curated (PR #222)

9. Fatty aldehyde dehydrogenase HFD1 (EC 1.2.1.3)
   H2O + NAD + cis-3-Chloroallyl aldehyde ⇌ 2 H+ + NADH + cis-3-Chloroacrylic acid  (cytoplasm)
   Genes: HFD1
   KEGG R05238; MetaNetX MNXR109414
   Note: added after new annotation (PR #142) | model.S(942,3665) curated (PR #222) | model.S(947,3665) curated (PR #222)

10. Chloroacetaldehyde:NAD+ oxidoreductase, EC 1.2.1.3
   H2O + NAD + Chloroacetaldehyde ⇌ 2 H+ + NADH + Chloroacetic acid  (cytoplasm)
   Genes: HFD1
   KEGG R05286; MetaNetX MNXR109457
   Note: added after new annotation (PR #142) | model.S(601,3666) curated (PR #222)

11. Aldehyde:NAD+ oxidoreductase, EC 1.2.1.3
   H2O + NAD + Perillyl aldehyde ⇌ 2 H+ + NADH + Perillic acid  (cytoplasm)
   Genes: HFD1
   KEGG R06366; MetaNetX MNXR110183
   Note: added after new annotation (PR #142) | model.S(601,3667) curated (PR #222)

12. beta-glucosidase (methyl-alpha-D-glucoside), EC 3.2.1.21
   H2O + methyl alpha-D-glucopyranoside ⇌ D-glucose + methanol  (cytoplasm)
   MetaNetX MNXR142673
   Note: added after the Biolog update (PR #149); seed:rxn09978;methyl alpha-D-glucopyranoside_C Source | MetaNetX ID curated (PR #220)

13. arabinose reductase (D-arabinose)
   D-arabinose + H+ + NADPH → NADP(+) + D-arabinitol  (cytoplasm)
   Note: added after the Biolog update (PR #149); D-arabinose_C Source

14. D-arabinose 1-dehydrogenase (NADP), EC 1.1.1.117
   D-arabinose + NADP(+) → D-arabinono-1,4-lactone + H+ + NADPH  (cytoplasm)
   Genes: ARA1
   KEGG R01575; MetaNetX MNXR95908

15. Carboxylic ester hydrolases, EC 3.1.1.-, 3.1.1.2
   acetate + H+ + Hydroquinone → H2O + 4-hydroxyphenyl acetate  (cytoplasm)
   KEGG R06893; MetaNetX MNXR110621
   Note: metabolites observed in metabolomics data (PR #156)

16. 3-oxopropanoate carboxy-lyase, EC 4.1.1.-, 4.2.1.155
   H+ + 3-oxopropanoate → acetaldehyde + CO2  (cytoplasm)
   KEGG R06973; MetaNetX MNXR110693
   Note: metabolites observed in metabolomics data (PR #156)

17. D-ribulokinase, EC 2.7.1.47
   ATP + D-ribulose ⇌ ADP + D-ribulose 5-phosphate + H+  (cytoplasm)
   Genes: YDR109C
   MetaNetX MNXR146238
   Note: New rxns from databases curation (PR #304)

Genes: ALO1, ARA2, ARA1, YJL068C, DOG2, DOG1, DDI3, DDI2, PHO13, AMD2, HFD1, YDR109C